# Biosynthesis of nucleotide sugars - Bartonella henselae Houston-1
KEGG pathway bhe01250
Organism: Bartonella henselae Houston-1 (Prokaryotes > Bacteria > Alphaproteobacteria > Bartonella)
Genes are placed on KEGG's reference pathway by orthology. The organism may not use every step.
Class: Pathway map

[UDP-MurNAc biosynthesis, Fru-6P => UDP-MurNAc (module M00995, complete in this genome)]
Step 1: D-Fructose 6-phosphate => D-Glucosamine 6-phosphate. L-Glutamine + D-Fructose 6-phosphate <=> L-Glutamate + D-Glucosamine 6-phosphate (R00768, EC 2.6.1.16). Catalysed by glutamine---fructose-6-phosphate transaminase (isomerizing): glmS (BH09920).
Step 2: D-Glucosamine 6-phosphate => alpha-D-Glucosamine 1-phosphate. alpha-D-Glucosamine 1-phosphate <=> D-Glucosamine 6-phosphate (R02060, EC 5.4.2.10). Catalysed by phosphoglucosamine mutase: mrsA (BH14740).
Step 3: alpha-D-Glucosamine 1-phosphate => N-Acetyl-alpha-D-glucosamine 1-phosphate. Acetyl-CoA + alpha-D-Glucosamine 1-phosphate <=> CoA + N-Acetyl-alpha-D-glucosamine 1-phosphate (R05332, EC 2.3.1.157). Catalysed by bifunctional UDP-N-acetylglucosamine pyrophosphorylase / glucosamine-1-phosphate N-acetyltransferase: glmU (BH09930).
Step 4: N-Acetyl-alpha-D-glucosamine 1-phosphate => UDP-N-acetyl-alpha-D-glucosamine. UTP + N-Acetyl-alpha-D-glucosamine 1-phosphate <=> Diphosphate + UDP-N-acetyl-alpha-D-glucosamine (R00416, EC 2.7.7.23). Catalysed by bifunctional UDP-N-acetylglucosamine pyrophosphorylase / glucosamine-1-phosphate N-acetyltransferase: glmU.
Step 5: UDP-N-acetyl-alpha-D-glucosamine => UDP-N-acetyl-3-(1-carboxyvinyl)-D-glucosamine. Phosphoenolpyruvate + UDP-N-acetyl-alpha-D-glucosamine <=> UDP-N-acetyl-3-(1-carboxyvinyl)-D-glucosamine + Orthophosphate (R00660, EC 2.5.1.7). Catalysed by UDP-N-acetylglucosamine 1-carboxyvinyltransferase: murA (BH14420).
Step 6: UDP-N-acetyl-3-(1-carboxyvinyl)-D-glucosamine => UDP-N-acetylmuramate. UDP-N-acetylmuramate + NAD+ <=> UDP-N-acetyl-3-(1-carboxyvinyl)-D-glucosamine + NADH + H+ (R03191, EC 1.3.1.98). Catalysed by UDP-N-acetylmuramate dehydrogenase: murB (BH11220). Alternatively: UDP-N-acetylmuramate + NADP+ <=> UDP-N-acetyl-3-(1-carboxyvinyl)-D-glucosamine + NADPH + H+ (R03192, EC 1.3.1.98). Catalysed by UDP-N-acetylmuramate dehydrogenase: murB.

[CMP-KDO biosynthesis, ribulose-5P => CMP-KDO (module M00063, partly present)]
Step 1: D-Ribulose 5-phosphate => D-Arabinose 5-phosphate. D-Arabinose 5-phosphate <=> D-Ribulose 5-phosphate (R01530, EC 5.3.1.13). Catalysed by arabinose-5-phosphate isomerase: BH01760.
Step 2: D-Arabinose 5-phosphate => 3-Deoxy-D-manno-octulosonate 8-phosphate. 3-Deoxy-D-manno-octulosonate 8-phosphate + Orthophosphate <=> Phosphoenolpyruvate + D-Arabinose 5-phosphate + H2O (R03254, EC 2.5.1.55). Catalysed by 2-dehydro-3-deoxyphosphooctonate aldolase (KDO 8-P synthase): kdsA (BH05710).
Step 3: 3-Deoxy-D-manno-octulosonate 8-phosphate => 3-Deoxy-D-manno-octulosonate. Reaction R03350. No gene is listed for this step.
Step 4: 3-Deoxy-D-manno-octulosonate => CMP-3-deoxy-D-manno-octulosonate. CTP + 3-Deoxy-D-manno-octulosonate <=> Diphosphate + CMP-3-deoxy-D-manno-octulosonate (R03351, EC 2.7.7.38). Catalysed by 3-deoxy-manno-octulosonate cytidylyltransferase (CMP-KDO synthetase): kdsB (BH02360).

[UDP-Glc biosynthesis, Glc => UDP-Glc (module M00549, partly present)]
Step 1: alpha-D-Glucose => alpha-D-Glucose 6-phosphate. Reaction R01786 or R02189. No gene is listed for this step.
Step 2: alpha-D-Glucose 6-phosphate => D-Glucose 1-phosphate. D-Glucose 1-phosphate <=> alpha-D-Glucose 6-phosphate (R00959, EC 5.4.2.2). Catalysed by phosphoglucomutase: pgm (BH13570).
Step 3: D-Glucose 1-phosphate => UDP-glucose. UTP + D-Glucose 1-phosphate <=> Diphosphate + UDP-glucose (R00289, EC 2.7.7.9). Catalysed by UTP--glucose-1-phosphate uridylyltransferase: galU (BH01750).

[Further reactions]
UDP-2-acetamido-2-deoxy-alpha-D-ribo-hex-3-uluronate => UDP-2-acetamido-3-amino-2,3-dideoxy-alpha-D-glucuronate. UDP-2-acetamido-2-deoxy-alpha-D-ribo-hex-3-uluronate + L-Glutamate <=> UDP-2-acetamido-3-amino-2,3-dideoxy-alpha-D-glucuronate + 2-Oxoglutarate (R10141, EC 2.6.1.98). Catalysed by UDP-2-acetamido-2-deoxy-ribo-hexuluronate aminotransferase: BH12090.
alpha-D-Glucose 6-phosphate <=> D-Fructose 6-phosphate (R13199, EC 5.3.1.9). Catalysed by glucose-6-phosphate isomerase: gpi (BH01370).

[Modules complete in this genome]
UDP-GlcNAc biosynthesis, prokaryotes, Fru-6P => UDP-GlcNAc (M00909)
UDP-MurNAc biosynthesis, Fru-6P => UDP-MurNAc (M00995)
